A KEGG organism pathway
Organism: Brachyspira pilosicoli B2904 (Prokaryotes > Bacteria > Spirochaetota > Brachyspira)
Projected from a reference pathway through KEGG orthologs, so not all of it need apply to this organism.

## Reactions
  2-Carboxy-2,5-dihydro-5-oxofuran-2-acetate <=> 2-Oxo-2,3-dihydrofuran-5-acetate. 2-Carboxy-2,5-dihydro-5-oxofuran-2-acetate <=> 2-Oxo-2,3-dihydrofuran-5-acetate + CO2 (R03470, EC 4.1.1.44). Catalysed by 4-carboxymuconolactone decarboxylase: B2904_orf755.
  (S)-3-Hydroxybutanoyl-CoA => Acetoacetyl-CoA. (S)-3-Hydroxybutanoyl-CoA + NADP+ <=> Acetoacetyl-CoA + NADPH + H+ (R01976, EC 1.1.1.157). Catalysed by 3-hydroxybutyryl-CoA dehydrogenase: B2904_orf2084.
  Acetoacetyl-CoA => Acetyl-CoA. 2 Acetyl-CoA <=> CoA + Acetoacetyl-CoA (R00238, EC 2.3.1.9). Catalysed by acetyl-CoA C-acetyltransferase: B2904_orf2086, B2904_orf2432.
  Glutaconyl-1-CoA => Crotonoyl-CoA. Glutaconyl-1-CoA <=> Crotonoyl-CoA + CO2 (R03028, EC 1.3.8.6, 7.2.4.5). Catalysed by carboxybiotin decarboxylase: B2904_orf1328, B2904_orf368; glutaconyl-CoA/methylmalonyl-CoA decarboxylase subunit gamma: accB (B2904_orf367); glutaconyl-CoA/methylmalonyl-CoA decarboxylase subunit delta: B2904_orf366.

This pathway is Benzoate degradation - Brachyspira pilosicoli B2904.
KEGG pathway bpj00362
Class: Metabolism > Xenobiotics biodegradation and metabolism
